One subsystem of EMBL GEMs Hoeflea olei JC234, a genome-scale metabolic model of Hoeflea olei JC234: 3 reactions and 4 genes.
The model file names no subsystems; reactions are grouped by the subsystem or pathway that their identifiers have in BiGG, VMH, KEGG or MetaCyc, so a group may be only a fragment of its pathway.

- ATP + 2 H+ + 2-Dehydro-D-gluconate -> ADP + 6-Phospho-2-dehydro-D-gluconate in the cytosol. Dehydrogluconokinase (EC 2.7.1.13), encoded by WP_066176714.1.
- NADPH + 6-Phospho-2-dehydro-D-gluconate <-> 6-Phospho-D-gluconate + 2 H+ + NADP+ in the cytosol. Phosphogluconate 2 dehydrogenase (EC 1.1.1.43), encoded by WP_066178837.1.
- FAD [cytosol] + D-Gluconate [periplasm] <-> FADH2 [cytosol] + 2-Dehydro-D-gluconate [periplasm]. GADktpp (EC 1.1.99.3), encoded by WP_066180097.1 and WP_083220307.1.

Genes: WP_066176714.1, WP_066180097.1, WP_083220307.1, WP_066178837.1

Subsystem: Glycolysis